Methionine and cysteine metabolism in Staphylococcus aureus M0673
Subsystem of AGORA2 Staphylococcus aureus M0673, a genome-scale metabolic model of Staphylococcus aureus M0673, version 2.01. It holds 19 reactions and 20 genes.

reaction | equation | compartment | EC | gene rule | PMID
5MTHCYST: Methyltransferase | 5 Methyltetrahydropteroyltri L glutamate + S-Adenosyl-L-homocysteine + H+ ⇌ S-Adenosyl-L-methionine + Tetrahydropteroyltri L glutamate | cytosol | 2.1.1.- | B460_RS05570 | -
AHCYSNS_r: S-adenosylhomocysteine nucleosidase reversible | S-Adenosyl-L-homocysteine + H2O ⇌ Adenine + S-Ribosyl-L-homocysteine | cytosol | 3.2.2.9 | B460_RS11475 and B460_RS11475 | -
RHCCE: S-ribosylhomocysteine cleavage enzyme | S-Ribosyl-L-homocysteine → 4,5-dihydroxy-2,3-pentanedione + L-homocysteine | cytosol | 4.4.1.21 | B460_RS14400 | -
CYSTS: Cystathionine Beta-Synthase | L-homocysteine + L-serine → L-cystathionine + H2O | cytosol | 4.2.1.22 | 1213724.3.382_8.peg or 1213724.3.437_5.peg | -
CYSTGL: Cystathionine G-Lyase | L-cystathionine + H2O → 2-Oxobutanoate + L-cysteine + Ammonium | cytosol | 4.4.1.1 | B460_RS05955 | -
SHSL4r: O-succinylhomoserine lyase (elimination), reversible | H2O + O-Succinyl-L-homoserine ⇌ 2-Oxobutanoate + H+ + Ammonium + Succinate | cytosol | 4.2.99.9 | B460_RS05585 | -
SHSL1r: O-succinylhomoserine lyase reversible | L-cysteine + O-Succinyl-L-homoserine ⇌ L-cystathionine + H+ + Succinate | cytosol | 4.2.99.9 | B460_RS05585 | -
CYSTL: cystathionine b-lyase | L-cystathionine + H2O → L-homocysteine + Ammonium + Pyruvate | cytosol | 4.4.1.8 | B460_RS05580 | -
METS: Methionine Synthase | 5-Methyltetrahydrofolate + L-homocysteine → H+ + L-methionine + 5,6,7,8-Tetrahydrofolate | cytosol | 2.1.1.13 | - | -
METAT: Methionine Adenosyltransferase | ATP + H2O + L-methionine → S-Adenosyl-L-methionine + phosphate + Diphosphate | cytosol | 2.5.1.6 | B460_RS12430 | -
METSOXR1r: L-methionine-S-oxide reductase, reversible | L-Methionine Sulfoxide + Reduced thioredoxin ⇌ H2O + L-methionine + Oxidized thioredoxin | cytosol | 1.8.4.13, 1.8.4.14 | B460_RS10635 or B460_RS17090 | -
CYSS3r: cysteine synthase (Thiosulfate) | O-Acetyl-L-serine + Reduced thioredoxin + thiosulfate(2-) ⇌ Acetate + L-cysteine + H+ + Sulfite + Oxidized thioredoxin | cytosol | 2.5.1.47 | B460_RS06220 or B460_RS04400 | -
CYSDS: Cysteine Desulfhydrase | L-cysteine + H2O → Hydrogen sulfide + Ammonium + Pyruvate | cytosol | 4.4.1.1 | B460_RS05955 or B460_RS05580 | -
CYSS: cysteine synthase | O-Acetyl-L-serine + Hydrogen sulfide → Acetate + L-cysteine + H+ | cytosol | 2.5.1.47 | 1213724.3.382_8.peg or 1213724.3.437_5.peg | -
METB1: O-Acetyl-L-homoserine succinate-lyase (adding cysteine) | O-Acetyl-L-homoserine + L-cysteine → Acetate + L-cystathionine + H+ | cytosol | 2.5.1.48 | 1213724.3.306.peg | -
MTHPTGHM: 5 methyltetrahydropteroyltriglutamate homocysteine S methyltransferase | 5 Methyltetrahydropteroyltri L glutamate + L-homocysteine → L-methionine + Tetrahydropteroyltri L glutamate | cytosol | 2.1.1.14 | 1213724.3.303_18.peg | -
HSERTA: homoserine O-trans-acetylase | Acetyl-CoA + L-homoserine ⇌ O-Acetyl-L-homoserine + CoA | cytosol | 2.3.1.31 | 1213724.3.2656.peg | -
SERATi: Serine acetyltransferase (EC 2.3.1.30) | Acetyl-CoA + L-serine → O-Acetyl-L-serine + CoA | cytosol | 2.3.1.30 | 1213724.3.1293_3.peg or 1213724.3.453_1.peg | -
r0060: L-Serine Ammonia-Lyase Ec:4.3.1.17 | L-serine → Ammonium + Pyruvate | cytosol | 4.3.1.17 | B460_RS16445 and B460_RS16440 | -